bacterial bioluminescence in an organism or community that the file does not name
Subsystem of ec042 (PaulineGHG/aucomana), a genome-scale metabolic model of an organism or community that the file does not name. It holds 4 reactions and 7 genes.

1. Vibrio fischeri luciferase
   a long-chain fatty aldehyde + dioxygen + FMNH2 => a long-chain fatty acid + FMN + H2O + 2 H+ + hν  (cytosol)
   Genes: EC042_3449

2. putative flavin reductase (pyrimidine utilization protein F)
   FMN + NAD(P)H + 2 H+ => FMNH2 + NAD(P)+  (cytosol)
   Genes: (EC042_1028) or (EC042_4222) or (EC042_4070) or (EC042_1082) or (EC042_1591) or (EC042_2959)

3. putative flavin reductase (pyrimidine utilization protein F)
   FMN + NADPH + 2 H+ => FMNH2 + NADP+  (cytosol)
   Genes: (EC042_1591) or (EC042_1028) or (EC042_1082) or (EC042_4070) or (EC042_4222) or (EC042_2959)

4. putative flavin reductase (pyrimidine utilization protein F)
   FMN + NADH + 2 H+ => FMNH2 + NAD+  (cytosol)
   Genes: (EC042_1591) or (EC042_1082) or (EC042_4222) or (EC042_1028)

Genes: EC042_3449, EC042_1028, EC042_4222, EC042_4070, EC042_1082, EC042_1591, EC042_2959